Biosynthesis of amino acids - Fretibacter rubidus
KEGG pathway frb01230
Organism: Fretibacter rubidus (Prokaryotes > Bacteria > Alphaproteobacteria > Fretibacter)
Genes are placed on KEGG's reference pathway by orthology. The organism may not use every step.
Only part of this genome's gene assignments is listed here.
Class: Pathway map

This map presents a modular architecture of the biosynthesis pathways of twenty amino acids, which may be viewed as consisting of the core part and its extensions. The core part is the KEGG module for conversion of three-carbon compounds from glyceraldehyde-3P to pyruvate, together with the pathways around serine and glycine. This KEGG module is the most conserved one in the KEGG MODULE database and is found in almost all the completely sequenced genomes. The extensions are the pathways containing the reaction modules RM001, RM033, RM032, and RM002 for biosynthesis of branched-chain amino acids (left) and basic amino acids (bottom), and the pathways for biosynthesis of histidine and aromatic amino acids (top right). It is interesting to note that the so-called essential amino acids that cannot be synthesized in human and other organisms generally appear in these extensions. Furthermore, the bottom extension of basic amino acids appears to be most divergent containing multiple pathways for lysine biosynthesis and multiple gene sets for arginine biosynthesis.

Lysine biosynthesis, succinyl-DAP pathway, aspartate => lysine (module M00016, complete in this genome)
1. L-Aspartate => 4-Phospho-L-aspartate. Reaction R00480.
2. 4-Phospho-L-aspartate => L-Aspartate 4-semialdehyde. Reaction R02291.
3. L-Aspartate 4-semialdehyde => (2S,4S)-4-Hydroxy-2,3,4,5-tetrahydrodipicolinate. L-Aspartate 4-semialdehyde + Pyruvate <=> (2S,4S)-4-Hydroxy-2,3,4,5-tetrahydrodipicolinate + H2O (R10147, EC 4.3.3.7). Catalysed by 4-hydroxy-tetrahydrodipicolinate synthase: dapA (AB6B37_06130).
4. (2S,4S)-4-Hydroxy-2,3,4,5-tetrahydrodipicolinate => 2,3,4,5-Tetrahydrodipicolinate. 2,3,4,5-Tetrahydrodipicolinate + NAD+ + H2O <=> (2S,4S)-4-Hydroxy-2,3,4,5-tetrahydrodipicolinate + NADH + H+ (R04198, EC 1.17.1.8). Catalysed by 4-hydroxy-tetrahydrodipicolinate reductase: dapB (AB6B37_15850). Alternatively: 2,3,4,5-Tetrahydrodipicolinate + NADP+ + H2O <=> (2S,4S)-4-Hydroxy-2,3,4,5-tetrahydrodipicolinate + NADPH + H+ (R04199, EC 1.17.1.8). Catalysed by 4-hydroxy-tetrahydrodipicolinate reductase: dapB.
5. 2,3,4,5-Tetrahydrodipicolinate => N-Succinyl-2-L-amino-6-oxoheptanedioate. Succinyl-CoA + 2,3,4,5-Tetrahydrodipicolinate + H2O <=> CoA + N-Succinyl-2-L-amino-6-oxoheptanedioate (R04365, EC 2.3.1.117). Catalysed by 2,3,4,5-tetrahydropyridine-2,6-dicarboxylate N-succinyltransferase: dapD (AB6B37_13215).
6. N-Succinyl-2-L-amino-6-oxoheptanedioate => N-Succinyl-LL-2,6-diaminoheptanedioate. Reaction R04475.
7. N-Succinyl-LL-2,6-diaminoheptanedioate => LL-2,6-Diaminoheptanedioate. N-Succinyl-LL-2,6-diaminoheptanedioate + H2O <=> Succinate + LL-2,6-Diaminoheptanedioate (R02734, EC 3.5.1.18). Catalysed by succinyl-diaminopimelate desuccinylase: dapE (AB6B37_13200).
8. LL-2,6-Diaminoheptanedioate <=> meso-2,6-Diaminoheptanedioate (R02735, EC 5.1.1.7). Catalysed by diaminopimelate epimerase: dapF (AB6B37_13640).
9. meso-2,6-Diaminoheptanedioate => L-Lysine. meso-2,6-Diaminoheptanedioate <=> L-Lysine + CO2 (R00451, EC 4.1.1.20). Catalysed by diaminopimelate decarboxylase: lysA (AB6B37_12015).

Valine/isoleucine biosynthesis, pyruvate => valine / 2-oxobutanoate => isoleucine (module M00019, complete in this genome)
1. Pyruvate => (S)-2-Acetolactate. (S)-2-Acetolactate + CO2 <=> 2 Pyruvate (R00226, EC 2.2.1.6). Catalysed by acetolactate synthase I/II/III large subunit: ilvG (AB6B37_09790).
2. (S)-2-Acetolactate <=> 3-Hydroxy-3-methyl-2-oxobutanoic acid (R05071, EC 1.1.1.86). Catalysed by ketol-acid reductoisomerase: ilvC (AB6B37_09795).
3. 3-Hydroxy-3-methyl-2-oxobutanoic acid => (R)-2,3-Dihydroxy-3-methylbutanoate. (R)-2,3-Dihydroxy-3-methylbutanoate + NADP+ <=> 3-Hydroxy-3-methyl-2-oxobutanoic acid + NADPH + H+ (R04440, EC 1.1.1.86). Catalysed by ketol-acid reductoisomerase: ilvC.
Alternative to steps 2-3: (S)-2-Acetolactate => (R)-2,3-Dihydroxy-3-methylbutanoate. (R)-2,3-Dihydroxy-3-methylbutanoate + NADP+ <=> (S)-2-Acetolactate + NADPH + H+ (R04439, EC 1.1.1.86). Catalysed by ketol-acid reductoisomerase: ilvC.
4. (R)-2,3-Dihydroxy-3-methylbutanoate => 3-Methyl-2-oxobutanoic acid. Reaction R04441.
5. 3-Methyl-2-oxobutanoic acid <=> L-Valine. Reaction R01214.
6. New starting compound: 2-Oxobutanoate => (S)-2-Aceto-2-hydroxybutanoate. Pyruvate + 2-Oxobutanoate <=> (S)-2-Aceto-2-hydroxybutanoate + CO2 (R08648, EC 2.2.1.6). Catalysed by acetolactate synthase I/II/III large subunit: ilvG.
7. (S)-2-Aceto-2-hydroxybutanoate <=> (R)-3-Hydroxy-3-methyl-2-oxopentanoate (R05069, EC 1.1.1.86). Catalysed by ketol-acid reductoisomerase: ilvC.
8. (R)-3-Hydroxy-3-methyl-2-oxopentanoate => (R)-2,3-Dihydroxy-3-methylpentanoate. (R)-2,3-Dihydroxy-3-methylpentanoate + NADP+ <=> (R)-3-Hydroxy-3-methyl-2-oxopentanoate + NADPH + H+ (R05068, EC 1.1.1.86). Catalysed by ketol-acid reductoisomerase: ilvC.
9. (R)-2,3-Dihydroxy-3-methylpentanoate => (S)-3-Methyl-2-oxopentanoic acid. Reaction R05070.
10. (S)-3-Methyl-2-oxopentanoic acid <=> L-Isoleucine. Reaction R02199.

Glycolysis, core module involving three-carbon compounds (module M00002, complete in this genome)
1. Glycerone phosphate <=> D-Glyceraldehyde 3-phosphate. D-Glyceraldehyde 3-phosphate <=> Glycerone phosphate (R01015, EC 5.3.1.1). Catalysed by triosephosphate isomerase (TIM): tpiA (AB6B37_06105).
2. D-Glyceraldehyde 3-phosphate <=> 3-Phospho-D-glyceroyl phosphate. D-Glyceraldehyde 3-phosphate + Orthophosphate + NAD+ <=> 3-Phospho-D-glyceroyl phosphate + NADH + H+ (R01061, EC 1.2.1.12). Catalysed by glyceraldehyde 3-phosphate dehydrogenase (phosphorylating): gap (AB6B37_10750), gap (AB6B37_11480).
3. 3-Phospho-D-glyceroyl phosphate <=> 3-Phospho-D-glycerate. ATP + 3-Phospho-D-glycerate <=> ADP + 3-Phospho-D-glyceroyl phosphate (R01512, EC 2.7.2.3). Catalysed by phosphoglycerate kinase: pgk (AB6B37_10745).
4. 3-Phospho-D-glycerate <=> 2-Phospho-D-glycerate. 2-Phospho-D-glycerate <=> 3-Phospho-D-glycerate (R01518, EC 5.4.2.11). Catalysed by 2,3-bisphosphoglycerate-dependent phosphoglycerate mutase: gpmA (AB6B37_01215).
5. 2-Phospho-D-glycerate <=> Phosphoenolpyruvate. 2-Phospho-D-glycerate <=> Phosphoenolpyruvate + H2O (R00658, EC 4.2.1.11). Catalysed by enolase 1/2/3: eno (AB6B37_04770).
6. Phosphoenolpyruvate => Pyruvate. ATP + Pyruvate <=> ADP + Phosphoenolpyruvate (R00200, EC 2.7.1.40). Catalysed by pyruvate kinase: pyk (AB6B37_10630).

Pentose phosphate pathway, non-oxidative phase, fructose-6P => ribose-5P (module M00007, complete in this genome)
1. D-Fructose 6-phosphate + D-Glyceraldehyde 3-phosphate <=> D-Erythrose 4-phosphate + D-Xylulose 5-phosphate (R01067, EC 2.2.1.1). Catalysed by transketolase: tkt (AB6B37_08065).
2. D-Erythrose 4-phosphate + D-Fructose 6-phosphate <=> Sedoheptulose 7-phosphate + D-Glyceraldehyde 3-phosphate. Sedoheptulose 7-phosphate + D-Glyceraldehyde 3-phosphate <=> D-Erythrose 4-phosphate + D-Fructose 6-phosphate (R08575, EC 2.2.1.2). Catalysed by transaldolase: fsa (AB6B37_09655).
3. Sedoheptulose 7-phosphate + D-Glyceraldehyde 3-phosphate <=> D-Ribose 5-phosphate + D-Xylulose 5-phosphate (R01641, EC 2.2.1.1). Catalysed by transketolase: tkt.
4. D-Xylulose 5-phosphate <=> D-Ribulose 5-phosphate. D-Ribulose 5-phosphate <=> D-Xylulose 5-phosphate (R01529, EC 5.1.3.1). Catalysed by ribulose-phosphate 3-epimerase: rpe (AB6B37_15385).
5. D-Ribulose 5-phosphate <=> D-Ribose 5-phosphate. D-Ribose 5-phosphate <=> D-Ribulose 5-phosphate (R01056, EC 5.3.1.6). Catalysed by ribose 5-phosphate isomerase A: rpiA (AB6B37_07560).

Shikimate pathway, phosphoenolpyruvate + erythrose-4P => chorismate (module M00022, complete in this genome)
1. Phosphoenolpyruvate + D-Erythrose 4-phosphate => 2-Dehydro-3-deoxy-D-arabino-heptonate 7-phosphate. Reaction R01826.
2. 2-Dehydro-3-deoxy-D-arabino-heptonate 7-phosphate => 3-Dehydroquinate. 2-Dehydro-3-deoxy-D-arabino-heptonate 7-phosphate <=> 3-Dehydroquinate + Orthophosphate (R03083, EC 4.2.3.4). Catalysed by 3-dehydroquinate synthase: aroB (AB6B37_13880).
3. 3-Dehydroquinate => 3-Dehydroshikimate. 3-Dehydroquinate <=> 3-Dehydroshikimate + H2O (R03084, EC 4.2.1.10). Catalysed by 3-dehydroquinate dehydratase II: aroQ (AB6B37_07695).
4. 3-Dehydroshikimate => Shikimate. Reaction R02413.
5. Shikimate => Shikimate 3-phosphate. Reaction R02412.
6. Shikimate 3-phosphate => 5-O-(1-Carboxyvinyl)-3-phosphoshikimate. Phosphoenolpyruvate + Shikimate 3-phosphate <=> Orthophosphate + 5-O-(1-Carboxyvinyl)-3-phosphoshikimate (R03460, EC 2.5.1.19). Catalysed by 3-phosphoshikimate 1-carboxyvinyltransferase: aroA (AB6B37_15505).
7. 5-O-(1-Carboxyvinyl)-3-phosphoshikimate => Chorismate. 5-O-(1-Carboxyvinyl)-3-phosphoshikimate <=> Chorismate + Orthophosphate (R01714, EC 4.2.3.5). Catalysed by chorismate synthase: aroC (AB6B37_03420).

Tryptophan biosynthesis, chorismate => tryptophan (module M00023, complete in this genome)
1. Chorismate => Anthranilate. Chorismate + Ammonia <=> Anthranilate + Pyruvate + H2O (R00985, EC 4.1.3.27). Catalysed by anthranilate synthase component I: trpE (AB6B37_06095); anthranilate synthase component II: AB6B37_06090. Alternatively: Chorismate + L-Glutamine <=> Anthranilate + Pyruvate + L-Glutamate (R00986, EC 4.1.3.27). Catalysed by anthranilate synthase component I: trpE; anthranilate synthase component II: AB6B37_06090.
2. Anthranilate => N-(5-Phospho-D-ribosyl)anthranilate. Reaction R01073.
3. N-(5-Phospho-D-ribosyl)anthranilate => 1-(2-Carboxyphenylamino)-1-deoxy-D-ribulose 5-phosphate. Reaction R03509.
4. 1-(2-Carboxyphenylamino)-1-deoxy-D-ribulose 5-phosphate => Indoleglycerol phosphate. 1-(2-Carboxyphenylamino)-1-deoxy-D-ribulose 5-phosphate <=> Indoleglycerol phosphate + CO2 + H2O (R03508, EC 4.1.1.48). Catalysed by indole-3-glycerol phosphate synthase: trpC (AB6B37_06080).
5. Indoleglycerol phosphate => L-Tryptophan. L-Serine + Indoleglycerol phosphate <=> L-Tryptophan + D-Glyceraldehyde 3-phosphate + H2O (R02722, EC 4.2.1.20). Catalysed by tryptophan synthase alpha chain: trpA (AB6B37_13005).

Citrate cycle, first carbon oxidation, oxaloacetate => 2-oxoglutarate (module M00010, complete in this genome)
1. Oxaloacetate + Acetyl-CoA => Citrate. Reaction R00351.
2. Citrate => Isocitrate. Citrate <=> cis-Aconitate + H2O (R01325, EC 4.2.1.3). Catalysed by aconitate hydratase A / 2-methylisocitrate dehydratase: acnA (AB6B37_15445). Then: Isocitrate <=> cis-Aconitate + H2O (R01900, EC 4.2.1.3). Catalysed by aconitate hydratase A / 2-methylisocitrate dehydratase: acnA. Alternatively: Citrate <=> Isocitrate (R01324, EC 4.2.1.3). Catalysed by aconitate hydratase A / 2-methylisocitrate dehydratase: acnA.
3. Isocitrate => 2-Oxoglutarate. Isocitrate + NADP+ <=> Oxalosuccinate + NADPH + H+ (R01899, EC 1.1.1.42). Catalysed by isocitrate dehydrogenase: AB6B37_05555. Then: Oxalosuccinate <=> 2-Oxoglutarate + CO2 (R00268, EC 1.1.1.42). Catalysed by isocitrate dehydrogenase: AB6B37_05555. Alternatively: Isocitrate + NADP+ <=> 2-Oxoglutarate + CO2 + NADPH + H+ (R00267, EC 1.1.1.42). Catalysed by isocitrate dehydrogenase: AB6B37_05555.

Proline biosynthesis, glutamate => proline (module M00015, complete in this genome)
1. L-Glutamate => L-Glutamyl 5-phosphate. ATP + L-Glutamate <=> ADP + L-Glutamyl 5-phosphate (R00239, EC 2.7.2.11). Catalysed by glutamate 5-kinase: proB (AB6B37_09550).
2. L-Glutamyl 5-phosphate => L-Glutamate 5-semialdehyde. Reaction R03313.
3. L-Glutamate 5-semialdehyde => (S)-1-Pyrroline-5-carboxylate. L-Glutamate 5-semialdehyde <=> (S)-1-Pyrroline-5-carboxylate + H2O (R03314). Non-enzymatic.
4. (S)-1-Pyrroline-5-carboxylate => L-Proline. L-Proline + NADP+ <=> (S)-1-Pyrroline-5-carboxylate + NADPH + H+ (R01251, EC 1.5.1.2). Catalysed by pyrroline-5-carboxylate reductase: proC (AB6B37_02695).

Histidine biosynthesis, PRPP => histidine (module M00026, partly present)
1. 5-Phospho-alpha-D-ribose 1-diphosphate => 1-(5-Phospho-D-ribosyl)-ATP. 1-(5-Phospho-D-ribosyl)-ATP + Diphosphate <=> ATP + 5-Phospho-alpha-D-ribose 1-diphosphate (R01071, EC 2.4.2.17). Catalysed by ATP phosphoribosyltransferase: hisG (AB6B37_06540).
2. 1-(5-Phospho-D-ribosyl)-ATP => Phosphoribosyl-AMP. 1-(5-Phospho-D-ribosyl)-ATP + H2O <=> Phosphoribosyl-AMP + Diphosphate (R04035, EC 3.6.1.31). Catalysed by phosphoribosyl-AMP cyclohydrolase / phosphoribosyl-ATP pyrophosphohydrolase: hisIE (AB6B37_06510).
3. Phosphoribosyl-AMP => 5-(5-Phospho-D-ribosylaminoformimino)-1-(5-phosphoribosyl)-imidazole-4-carboxamide. Phosphoribosyl-AMP + H2O <=> 5-(5-Phospho-D-ribosylaminoformimino)-1-(5-phosphoribosyl)-imidazole-4-carboxamide (R04037, EC 3.5.4.19). Catalysed by phosphoribosyl-AMP cyclohydrolase / phosphoribosyl-ATP pyrophosphohydrolase: hisIE.
4. 5-(5-Phospho-D-ribosylaminoformimino)-1-(5-phosphoribosyl)-imidazole-4-carboxamide <=> N-(5'-Phospho-D-1'-ribulosylformimino)-5-amino-1-(5''-phospho-D-ribosyl)-4-imidazolecarboxamide (R04640, EC 5.3.1.16). Catalysed by phosphoribosylformimino-5-aminoimidazole carboxamide ribotide isomerase: hisA (AB6B37_06520).
5. N-(5'-Phospho-D-1'-ribulosylformimino)-5-amino-1-(5''-phospho-D-ribosyl)-4-imidazolecarboxamide => D-erythro-1-(Imidazol-4-yl)glycerol 3-phosphate. N-(5'-Phospho-D-1'-ribulosylformimino)-5-amino-1-(5''-phospho-D-ribosyl)-4-imidazolecarboxamide + L-Glutamine <=> D-erythro-1-(Imidazol-4-yl)glycerol 3-phosphate + 1-(5'-Phosphoribosyl)-5-amino-4-imidazolecarboxamide + L-Glutamate (R04558, EC 4.3.2.10). Catalysed by imidazole glycerol-phosphate synthase subunit HisF: hisF (AB6B37_06515); imidazole glycerol-phosphate synthase subunit HisH: hisH (AB6B37_06525).
6. D-erythro-1-(Imidazol-4-yl)glycerol 3-phosphate => 3-(Imidazol-4-yl)-2-oxopropyl phosphate. Reaction R03457.
7. 3-(Imidazol-4-yl)-2-oxopropyl phosphate => L-Histidinol phosphate. L-Histidinol phosphate + 2-Oxoglutarate <=> 3-(Imidazol-4-yl)-2-oxopropyl phosphate + L-Glutamate (R03243, EC 2.6.1.9). Catalysed by histidinol-phosphate aminotransferase: hisC (AB6B37_06530).
8. L-Histidinol phosphate => L-Histidinol. Reaction R03013.
9. L-Histidinol => L-Histidinal. L-Histidinol + NAD+ <=> L-Histidinal + NADH + H+ (R03012, EC 1.1.1.23). Catalysed by histidinol dehydrogenase: hisD (AB6B37_06535).
10. L-Histidinal => L-Histidine. L-Histidinal + H2O + NAD+ <=> L-Histidine + NADH + H+ (R01163, EC 1.1.1.23). Catalysed by histidinol dehydrogenase: hisD.

Methionine biosynthesis, aspartate => homoserine => methionine (module M00017, partly present)
1. L-Aspartate => 4-Phospho-L-aspartate. Reaction R00480.
2. 4-Phospho-L-aspartate => L-Aspartate 4-semialdehyde. Reaction R02291.
3. L-Aspartate 4-semialdehyde => L-Homoserine. L-Homoserine + NAD+ <=> L-Aspartate 4-semialdehyde + NADH + H+ (R01773, EC 1.1.1.3). Catalysed by homoserine dehydrogenase: AB6B37_09840. Alternatively: L-Homoserine + NADP+ <=> L-Aspartate 4-semialdehyde + NADPH + H+ (R01775, EC 1.1.1.3). Catalysed by homoserine dehydrogenase: AB6B37_09840.
4. L-Homoserine => O-Succinyl-L-homoserine. Succinyl-CoA + L-Homoserine <=> CoA + O-Succinyl-L-homoserine (R01777, EC 2.3.1.46). Catalysed by homoserine O-acetyltransferase/O-succinyltransferase: AB6B37_09820.
5. O-Succinyl-L-homoserine => L-Cystathionine. O-Succinyl-L-homoserine + L-Cysteine <=> L-Cystathionine + Succinate (R03260, EC 2.5.1.48). Catalysed by cystathionine gamma-synthase: metB (AB6B37_09805).
6. From the product of step 3: L-Homoserine => O-Phospho-L-homoserine. Reaction R01771.
7. O-Phospho-L-homoserine => L-Cystathionine. Reaction R13363.
8. L-Cystathionine => L-Homocysteine. L-Cystathionine + H2O <=> L-Homocysteine + Ammonia + Pyruvate (R01286, EC 4.4.1.13). Catalysed by cysteine-S-conjugate beta-lyase: metC (AB6B37_04730).
9. L-Homocysteine => L-Methionine. Reaction R00946 or R04405.

Serine biosynthesis, glycerate-3P => serine (module M00020, partly present)
1. 3-Phospho-D-glycerate <=> 3-Phosphonooxypyruvate. 3-Phospho-D-glycerate + NAD+ <=> 3-Phosphonooxypyruvate + NADH + H+ (R01513, EC 1.1.1.95). Catalysed by D-3-phosphoglycerate dehydrogenase / 2-oxoglutarate reductase: serA (AB6B37_10050).
2. 3-Phosphonooxypyruvate <=> O-Phospho-L-serine. Reaction R04173.
3. O-Phospho-L-serine => L-Serine. O-Phospho-L-serine + H2O <=> L-Serine + Orthophosphate (R00582, EC 3.1.3.3). Catalysed by phosphoserine phosphatase: serB (AB6B37_07870).

Arginine biosynthesis, ornithine => arginine (module M00844, partly present)
1. Carbamoyl phosphate + L-Ornithine => L-Citrulline. Carbamoyl phosphate + L-Ornithine <=> Orthophosphate + L-Citrulline (R01398, EC 2.1.3.3). Catalysed by ornithine carbamoyltransferase: argF (AB6B37_15845).
2. L-Citrulline + L-Aspartate => N-(L-Arginino)succinate. Reaction R01954.
3. N-(L-Arginino)succinate => L-Arginine + Fumarate. N-(L-Arginino)succinate <=> Fumarate + L-Arginine (R01086, EC 4.3.2.1). Catalysed by argininosuccinate lyase: argH (AB6B37_11965).

Further reactions
N-Acetyl-L-glutamate 5-phosphate => N-Acetyl-L-glutamate 5-semialdehyde. N-Acetyl-L-glutamate 5-semialdehyde + Orthophosphate + NADP+ <=> N-Acetyl-L-glutamate 5-phosphate + NADPH + H+ (R03443, EC 1.2.1.38). Catalysed by N-acetyl-gamma-glutamyl-phosphate reductase: argC (AB6B37_04650).
L-Methionine => S-Adenosyl-L-methionine. Orthophosphate + Diphosphate + S-Adenosyl-L-methionine <=> ATP + L-Methionine + H2O (R00177, EC 2.5.1.6). Catalysed by S-adenosylmethionine synthetase: metK (AB6B37_01715).
O-Phospho-L-homoserine => L-Threonine. O-Phospho-L-homoserine + H2O <=> L-Threonine + Orthophosphate (R01466, EC 4.2.3.1). Catalysed by threonine synthase: thrC (AB6B37_09370).
(R)-2-Methylmalate => 2-Methylmaleate. (R)-2-Methylmalate <=> 2-Methylmaleate + H2O (R03896, EC 4.2.1.35). Catalysed by 3-isopropylmalate/(R)-2-methylmalate dehydratase small subunit: leuD (AB6B37_06785), leuD (AB6B37_09765).
2-Methylmaleate => D-erythro-3-Methylmalate. 2-Methylmaleate + H2O <=> D-erythro-3-Methylmalate (R03898, EC 4.2.1.35). Catalysed by 3-isopropylmalate/(R)-2-methylmalate dehydratase small subunit: leuD.
D-erythro-3-Methylmalate => 2-Oxobutanoate. 2-Oxobutanoate + CO2 + NADH + H+ <=> D-erythro-3-Methylmalate + NAD+ (R00994, EC 1.1.1.85). Catalysed by 3-isopropylmalate dehydrogenase: leuB (AB6B37_09760).
Phenylpyruvate => L-Phenylalanine. L-Phenylalanine + 2-Oxoglutarate <=> Phenylpyruvate + L-Glutamate (R00694, EC 2.6.1.1, 2.6.1.9). Catalysed by aspartate aminotransferase: AB6B37_13425; histidinol-phosphate aminotransferase: hisC.
3-(4-Hydroxyphenyl)pyruvate => L-Tyrosine. L-Tyrosine + 2-Oxoglutarate <=> 3-(4-Hydroxyphenyl)pyruvate + L-Glutamate (R00734, EC 2.6.1.1, 2.6.1.9). Catalysed by aspartate aminotransferase: AB6B37_13425; histidinol-phosphate aminotransferase: hisC.
L-Serine => O-Acetyl-L-serine. L-Serine + Acetyl-CoA <=> O-Acetyl-L-serine + CoA (R00586, EC 2.3.1.30). Catalysed by serine O-acetyltransferase: cysE (AB6B37_05000).
alpha-Isopropylmalate => (2R,3S)-3-Isopropylmalate. (2R,3S)-3-Isopropylmalate <=> alpha-Isopropylmalate (R10170, EC 4.2.1.33). Catalysed by 3-isopropylmalate/(R)-2-methylmalate dehydratase small subunit: leuD.
(2R,3S)-3-Isopropylmalate => 4-Methyl-2-oxopentanoate. (2R,3S)-3-Isopropylmalate + NAD+ <=> 4-Methyl-2-oxopentanoate + CO2 + NADH + H+ (R10052, EC 1.1.1.85). Catalysed by 3-isopropylmalate dehydrogenase: leuB.
L-Aspartate <=> Oxaloacetate. L-Aspartate + 2-Oxoglutarate <=> Oxaloacetate + L-Glutamate (R00355, EC 2.6.1.1). Catalysed by aspartate aminotransferase: AB6B37_13425.
L-Glutamate => L-Glutamine. ATP + L-Glutamate + Ammonia <=> ADP + Orthophosphate + L-Glutamine (R00253, EC 6.3.1.2). Catalysed by glutamine synthetase: glnA (AB6B37_08985).
L-Glutamine => L-Glutamate. 2 L-Glutamate + NADP+ <=> L-Glutamine + 2-Oxoglutarate + NADPH + H+ (R00114, EC 1.4.1.13). Catalysed by glutamate synthase (NADPH) large chain: gltB (AB6B37_01140).
Glycine <=> L-Serine. 5,10-Methylenetetrahydrofolate + Glycine + H2O <=> Tetrahydrofolate + L-Serine (R00945, EC 2.1.2.1). Catalysed by glycine hydroxymethyltransferase: glyA (AB6B37_04015).
(S)-1-Pyrroline-5-carboxylate => L-Proline. L-Proline + NAD+ <=> (S)-1-Pyrroline-5-carboxylate + NADH + H+ (R01248, EC 1.5.1.2). Catalysed by pyrroline-5-carboxylate reductase: proC.
L-Phenylalanine => L-Tyrosine. Tetrahydrobiopterin + L-Phenylalanine + Oxygen <=> Dihydrobiopterin + L-Tyrosine + H2O (R01795, EC 1.14.16.1). Catalysed by phenylalanine-4-hydroxylase: phhA (AB6B37_06600).
L-Histidinol => L-Histidine. L-Histidinol + 2 NAD+ + H2O <=> L-Histidine + 2 NADH + 2 H+ (R01158, EC 1.1.1.23). Catalysed by histidinol dehydrogenase: hisD.

Modules complete in this genome
Valine/isoleucine biosynthesis, pyruvate => valine / 2-oxobutanoate => isoleucine (M00019)
Cysteine biosynthesis, serine => cysteine (M00021)
Shikimate pathway, phosphoenolpyruvate + erythrose-4P => chorismate (M00022)
Tryptophan biosynthesis, chorismate => tryptophan (M00023)
Ornithine biosynthesis, glutamate => ornithine (M00028)
Citrate cycle, first carbon oxidation, oxaloacetate => 2-oxoglutarate (M00010)
Glycolysis, core module involving three-carbon compounds (M00002)
Pentose phosphate pathway, non-oxidative phase, fructose-6P => ribose-5P (M00007)
Proline biosynthesis, glutamate => proline (M00015)
Lysine biosynthesis, succinyl-DAP pathway, aspartate => lysine (M00016)
Isoleucine biosynthesis, threonine => 2-oxobutanoate => isoleucine (M00570)
Leucine biosynthesis, 2-oxoisovalerate => 2-oxoisocaproate (M00432)
